bin_101 (hariszaf/microbetag): Valine, leucine, and isoleucine metabolism
Organism: an organism or community that the file does not name
16 reactions and 12 genes.
The model file names no subsystems; reactions are grouped by the subsystem or pathway that their identifiers have in BiGG, VMH, KEGG or MetaCyc, so a group may be only a fragment of its pathway.

- L-Alanine + (S)-Methylmalonate semialdehyde ⇌ L-3-Amino-isobutanoate + Pyruvate in the cytosol. L 3 aminoisobutyrate transaminase, no gene assigned.
- 2-Oxobutanoate + H+ + Pyruvate → (S)-2-Aceto-2-hydroxybutanoate + CO2 in the cytosol. 2-aceto-2-hydroxybutanoate synthase (EC 2.2.1.6), encoded by bin_101_peg_468 or bin_101_peg_469 or bin_101_peg_755 or (bin_101_peg_468 and bin_101_peg_469).
- (S)-2-Aceto-2-hydroxybutanoate + H+ + Nicotinamide adenine dinucleotide phosphate - reduced ⇌ (R)-2,3-Dihydroxy-3-methylpentanoate + Nicotinamide adenine dinucleotide phosphate in the cytosol. Ketol-acid reductoisomerase (2-Acetolactate) (EC 1.1.1.86), encoded by bin_101_peg_470.
- (R)-2,3-Dihydroxy-3-methylpentanoate → (S)-3-Methyl-2-oxopentanoate + H2O in the cytosol. Dihydroxy-acid dehydratase (2,3-dihydroxy-3-methylpentanoate) (EC 4.2.1.9), encoded by bin_101_peg_467.
- H+ + 2 Pyruvate → (S)-2-Acetolactate + CO2 in the cytosol. Acetolactate synthase (EC 2.2.1.6), encoded by bin_101_peg_468 or bin_101_peg_469 or bin_101_peg_755 or (bin_101_peg_468 and bin_101_peg_469).
- (R)-2,3-Dihydroxy-3-methylbutanoate + Nicotinamide adenine dinucleotide phosphate ⇌ (S)-2-Acetolactate + H+ + Nicotinamide adenine dinucleotide phosphate - reduced in the cytosol. Ketol-acid reductoisomerase (2,3-dihydroxy-3-methylbutanoate) (EC 1.1.1.383, 1.1.1.86), encoded by bin_101_peg_470.
- 3-Methyl-2-oxobutanoate + L-Alanine ⇌ Pyruvate + L-Valine in the cytosol. Valine-pyruvate aminotransferase (EC 2.6.1.66), encoded by bin_101_peg_14.
- 2 Isobutyryl-CoA + O2 → 2 2-Methylprop-2-enoyl-CoA + 2 H2O in the cytosol. Acyl CoA dehydrogenase  isobutyryl CoA (EC 1.3.99.2), no gene assigned.
- (R)-2,3-Dihydroxy-3-methylbutanoate → 3-Methyl-2-oxobutanoate + H2O in the cytosol. Dihydroxy-acid dehydratase (2,3-dihydroxy-3-methylbutanoate) (EC 4.2.1.9), encoded by bin_101_peg_467.
- 3-Methyl-2-oxobutanoate + Acetyl-CoA + H2O → 3-Carboxy-3-hydroxy-4-methylpentanoate + Coenzyme A + H+ in the cytosol. 2-isopropylmalate synthase (EC 2.3.3.13), encoded by bin_101_peg_471 or bin_101_peg_473.
- 2-Isopropylmaleate + H2O ⇌ 3-Carboxy-3-hydroxy-4-methylpentanoate in the cytosol. 2-isopropylmalate hydratase (EC 4.2.1.33), encoded by bin_101_peg_475 or (bin_101_peg_474 and bin_101_peg_475).
- 3-Carboxy-2-hydroxy-4-methylpentanoate + Nicotinamide adenine dinucleotide → 3-Carboxy-4-methyl-2-oxopentanoate + H+ + Nicotinamide adenine dinucleotide - reduced in the cytosol. 3-isopropylmalate dehydrogenase (EC 1.1.1.85), encoded by bin_101_peg_472.
- 3-Carboxy-4-methyl-2-oxopentanoate + H+ → 4-Methyl-2-oxopentanoate + CO2 in the cytosol. 2-Oxo-4-methyl-3-carboxypentanoate decarboxylation (EC 1.1.1.85), encoded by bin_101_peg_472 (can also be spontaneous).
- 3-Carboxy-2-hydroxy-4-methylpentanoate ⇌ 2-Isopropylmaleate + H2O in the cytosol. 3-isopropylmalate dehydratase (EC 4.2.1.33), encoded by bin_101_peg_475 or (bin_101_peg_474 and bin_101_peg_475).
- 2-Methyl-3-oxopropanoate + Coenzyme A + Nicotinamide adenine dinucleotide → CO2 + Nicotinamide adenine dinucleotide - reduced + Propanoyl-CoA in the cytosol. Methylmalonate semialdehyde dehydrogenase (EC 1.2.1.27), encoded by bin_101_peg_1489.
- L-Threonine → 2-Oxobutanoate + Ammonium in the cytosol. L-threonine deaminase (EC 4.3.1.19), encoded by bin_101_peg_755.